One subsystem of model (mjenior/Klebsiella_2021), a genome-scale metabolic model of Klebsiella pneumoniae subsp. pneumoniae MGH 78578: 11 reactions and 13 genes.
The model file names no subsystems; reactions are grouped by the subsystem or pathway that their identifiers have in BiGG, VMH, KEGG or MetaCyc, so a group may be only a fragment of its pathway.

1. Aspartate kinase, EC 2.7.2.4
   L-Aspartate + ATP C10H12N5O13P3 => 4-Phospho-L-aspartate + ADP C10H12N5O10P2  (cytosol)
   Genes: lysC [KPN_04412] or thrA [KPN_00002] or metL [KPN_04234]

2. Aspartate-semialdehyde dehydrogenase, EC 1.2.1.11
   4-Phospho-L-aspartate + H+ + NADPH => L-Aspartate 4-semialdehyde + NADP+ + Phosphate  (cytosol)
   Genes: asd [KPN_03799]

3. Dihydrodipicolinate synthase
   L-Aspartate 4-semialdehyde + Pyruvate => 2,3-Dihydrodipicolinate + 2 H2O + H+  (cytosol)
   Genes: dapA [KPN_02812]

4. Dihydrodipicolinate reductase (NADPH), EC 1.3.1.26
   2,3-Dihydrodipicolinate + H+ + NADPH => NADP+ + 2,3,4,5-Tetrahydrodipicolinate  (cytosol)
   Genes: dapB [KPN_00039]

5. Tetrahydrodipicolinate succinylase, EC 2.3.1.117
   H2O + Succinyl-CoA + 2,3,4,5-Tetrahydrodipicolinate => CoA + N-Succinyl-2-L-amino-6-oxoheptanedioate  (cytosol)
   Genes: dapD [KPN_00179]

6. Succinyldiaminopimelate transaminase, EC 2.6.1.17
   L-Glutamate + N-Succinyl-2-L-amino-6-oxoheptanedioate => 2-Oxoglutarate + N-Succinyl-LL-2,6-diaminoheptanedioate  (cytosol)
   Genes: argD [KPN_03745] or KPN_01493 or argD [KPN_01221]

7. Succinyl-diaminopimelate desuccinylase, EC 3.5.1.18
   H2O + N-Succinyl-LL-2,6-diaminoheptanedioate => LL-2,6-Diaminoheptanedioate + Succinate  (cytosol)
   Genes: dapE [KPN_02805]

8. Diaminopimelate epimerase, EC 5.1.1.7
   LL-2,6-Diaminoheptanedioate => Meso-2,6-Diaminoheptanedioate  (cytosol)
   Genes: dapF [KPN_04308]

9. Homoserine dehydrogenase (NADPH), EC 1.1.1.3
   L-Aspartate 4-semialdehyde + H+ + NADPH => L-Homoserine + NADP+  (cytosol)
   Genes: metL [KPN_04234] or thrA [KPN_00002]

10. Homoserine kinase, EC 2.7.1.39
   ATP C10H12N5O13P3 + L-Homoserine => ADP C10H12N5O10P2 + H+ + O-Phospho-L-homoserine  (cytosol)
   Genes: thrB [KPN_00003]

11. Threonine synthase, EC 4.2.3.1
   H2O + O-Phospho-L-homoserine => Phosphate + L-Threonine  (cytosol)
   Genes: thrC [KPN_00004]

Genes: asd, lysC, thrA, metL, dapB, dapA, dapF, thrB, dapE, argD, KPN_01493, dapD, thrC

Subsystem: Threonine and Lysine Metabolism